*Fatty Acid Biosynthesis in an organism or community that the file does not name
Subsystem of iIS312_Amastigote (SBRG/bigg_models_data), a genome-scale metabolic model of an organism or community that the file does not name. It holds 24 reactions and 10 genes.

- Acetyl ACP + H+ + Malonyl acyl carrier protein → acyl carrier protein + Acetoacetyl ACP + CO2 in the mitochondria. Acyl-[acyl-carrier-protein]:malonyl-[acyl-carrier-protein] C-acyltransferase (decarboxylating), encoded by TCDM_07176.
- Acetoacetyl ACP + H+ + NADPH → 3R 3 Hydroxybutanoyl acyl carrier protein + NADP+ in the mitochondria. (3R)-3-Hydroxybutanoyl-[acyl-carrier protein]:NADP+ oxidoreductase, encoded by TCDM_08980.
- 3R 3 Hydroxybutanoyl acyl carrier protein → But 2 enoyl acyl carrier protein + H2O in the mitochondria. (3R)-3-Hydroxybutanoyl-[acyl-carrier-protein] hydro-lyase, encoded by TCDM_06812.
- Butyryl acyl carrier protein + H+ + Malonyl acyl carrier protein → 3 Oxohexanoyl acyl carrier protein + acyl carrier protein + CO2 in the mitochondria. Butyryl-[acyl-carrier protein]:malonyl-[acyl-carrier-protein]C-acyltransferase (decarboxylating), encoded by TCDM_07176.
- 3 Oxohexanoyl acyl carrier protein + H+ + NADPH → R 3 Hydroxyhexanoyl acp + NADP+ in the mitochondria. (3R)-3-Hydroxyhexanoyl-[acyl-carrier-protein]:NADP+ oxidoreductase, encoded by TCDM_08980.
- R 3 Hydroxyhexanoyl acp → trans Hex 2 enoyl acp + H2O in the mitochondria. (3R)-3-Hydroxybutanoyl-[acyl-carrier-protein] hydro-lyase, encoded by TCDM_06813.
- H+ + Hexanoyl acyl carrier protein + Malonyl acyl carrier protein → 3 Oxooctanoyl acyl carrier protein + acyl carrier protein + CO2 in the mitochondria. Hexanoyl-[acyl-carrier protein]:malonyl-[acyl-carrier-protein] C-acyltransferase, encoded by TCDM_07176.
- 3 Oxooctanoyl acyl carrier protein + H+ + NADPH → R 3 Hydroxyoctanoyl acyl carrier protein + NADP+ in the mitochondria. (3R)-3-Hydroxyoctanoyl-[acyl-carrier-protein]:NADP+ oxidoreductase, encoded by TCDM_08980.
- R 3 Hydroxyoctanoyl acyl carrier protein → trans Oct 2 enoyl acp + H2O in the mitochondria. ((3R)-3-Hydroxybutanoyl-[acyl-carrier-protein] hydro-lyase, encoded by TCDM_06814.
- H+ + Malonyl acyl carrier protein + Octanoyl acyl carrier protein → 3 Oxodecanoyl acyl carrier protein + acyl carrier protein + CO2 in the mitochondria. Octanoyl-[acyl-carrier protein]:malonyl-[acyl-carrier-protein]   C-acyltransferase (decarboxylating), encoded by TCDM_07176.
- 3 Oxodecanoyl acyl carrier protein + H+ + NADPH → 3R 3 Hydroxydecanoyl acyl carrier protein + NADP+ in the mitochondria. (3R)-3-Hydroxydecanoyl-[acyl-carrier-protein]:NADP+ oxidoreductase, encoded by TCDM_08980.
- 3R 3 Hydroxydecanoyl acyl carrier protein → trans Dec 2 enoyl acyl carrier protein + H2O in the mitochondria. (3R)-3-Hydroxybutanoyl-[acyl-carrier-protein] hydro-lyase, encoded by TCDM_06815.
- Decanoyl acyl carrier protein + H+ + Malonyl acyl carrier protein → 3 Oxododecanoyl acyl carrier protein + acyl carrier protein + CO2 in the mitochondria. Decanoyl-[acyl-carrier protein]:malonyl-[acyl-carrier-protein] C-acyltransferase, encoded by TCDM_07176.
- 3 Oxododecanoyl acyl carrier protein + H+ + NADPH → R 3 Hydroxydodecanoyl acyl carrier protein + NADP+ in the mitochondria. 3R)-3-Hydroxydodecanoyl-[acyl-carrier-protein]:NADP+ oxidoreductase, encoded by TCDM_08980.
- R 3 Hydroxydodecanoyl acyl carrier protein → trans Dodec 2 enoyl acyl carrier protein + H2O in the mitochondria. (3R)-3-Hydroxybutanoyl-[acyl-carrier-protein] hydro-lyase, encoded by TCDM_06816.
- Dodecanoyl ACP n C120ACP + H+ + Malonyl acyl carrier protein → 3 Oxotetradecanoyl acyl carrier protein + acyl carrier protein + CO2 in the mitochondria. Dodecanoyl-[acyl-carrier-protein]:malonyl-[acyl-carrier-protein]  C-acyltransferase, encoded by TCDM_07176.
- 3 Oxotetradecanoyl acyl carrier protein + H+ + NADPH → 3R 3 Hydroxytetradecanoyl acyl carrier protein + NADP+ in the mitochondria. 3R)-3-Hydroxytetradecanoyl-[acyl-carrier-protein]:NADP+ oxidoreductase, encoded by TCDM_08980.
- 3R 3 Hydroxytetradecanoyl acyl carrier protein → H2O + Tetradecenoyl ACP n C141ACP in the mitochondria. (3R)-3-Hydroxypalmitoyl-[acyl-carrier-protein] hydro-lyase, encoded by TCDM_06817.
- H+ + Malonyl acyl carrier protein + Myristoyl ACP n C140ACP → 3 Oxohexadecanoyl acp + acyl carrier protein + CO2 in the mitochondria. Tetradecanoyl-[acyl-carrier-protein]:malonyl-[acyl-carrier-protein]  C-acyltransferase, encoded by TCDM_07176.
- 3 Oxohexadecanoyl acp + H+ + NADPH → 3R 3 Hydroxypalmitoyl acyl carrier protein + NADP+ in the mitochondria. (3R)-3-Hydroxypalmitoyl-[acyl-carrier-protein]:NADP+ oxidoreductase, encoded by TCDM_08980.
- 3R 3 Hydroxypalmitoyl acyl carrier protein → H2O + Hexadecenoyl ACP n C161ACP in the mitochondria. (3R)-3-Hydroxypalmitoyl-[acyl-carrier-protein] hydro-lyase, encoded by TCDM_06818.
- H+ + Malonyl acyl carrier protein + Palmitoyl ACP n C160ACP → 3 Oxooctadecanoyl acp + acyl carrier protein + CO2 in the mitochondria. Hexadecanoyl-[acyl-carrier-protein]:malonyl-[acyl-carrier-protein]  C-acyltransferase, encoded by TCDM_07176.
- 3 Oxooctadecanoyl acp + H+ + NADPH → 3R 3 Hydroxyoctadecanoyl acyl carrier protein + NADP+ in the mitochondria. (3R)-3-Hydroxyoctadecanoyl-[acyl-carrier-protein]:NADP+ oxidoreductase, encoded by TCDM_08980.
- 3R 3 Hydroxyoctadecanoyl acyl carrier protein → trans Octadec 2 enoyl acyl carrier protein + H2O in the mitochondria. (3R)-3-Hydroxyoctadecanoyl-[acyl-carrier-protein] hydro-lyase, encoded by TCDM_06819.

Genes: TCDM_06812, TCDM_06813, TCDM_06814, TCDM_06815, TCDM_06816, TCDM_06817, TCDM_06818, TCDM_06819, TCDM_07176, TCDM_08980